L-cysteine degradation II in an organism or community that the file does not name
Subsystem of BV (cumbof/muODE), a genome-scale metabolic model of an organism or community that the file does not name. It holds 7 reactions and 5 genes.

- H2O + Cystathionine → NH3 + 2-Oxobutyrate + L-Cysteine in the cytosol. L-cystathionine cysteine-lyase (deaminating; 2-oxobutanoate-forming) (EC 4.4.1.1, 4.4.1.28), encoded by CP000139_1_2086 or CP000139_1_2109 or CP000139_1_2738 or CP000139_1_4205 or CP000139_1_784.
- H2O + L-Cysteine → Pyruvate + H+ + NH3 + H2S in the cytosol. L-Cysteine hydrogen-sulfide-lyase (deaminating; pyruvate-forming) (EC 4.4.1.13), encoded by CP000139_1_2086 or CP000139_1_2109 or CP000139_1_2738 or CP000139_1_4205 or CP000139_1_784. KEGG R00782; MetaNetX MNXR96994.
- H2O + L-Cystine ⇌ Pyruvate + NH3 + Thiocysteine in the cytosol. L-Cystine L-Cysteine-lyase (deaminating) (EC 4.4.1.13), encoded by CP000139_1_2086 or CP000139_1_2109 or CP000139_1_2738 or CP000139_1_4205 or CP000139_1_784. KEGG R02408; MetaNetX MNXR96943.
- H2O + Selenomethionine ⇌ NH3 + 2-Oxobutyrate + Methaneselenol in the cytosol. Selenomethionine methanethiol-lyase (deaminating) (EC 4.4.1.1, 4.4.1.28), encoded by CP000139_1_2086 or CP000139_1_2109 or CP000139_1_2738 or CP000139_1_4205 or CP000139_1_784. KEGG R04770; MetaNetX MNXR109104.
- H2O + Selenocystathionine ⇌ NH3 + 2-Oxobutyrate + Selenocysteine in the cytosol. Selenocystathionine Lysteine-lyase (deaminating) (EC 4.4.1.1, 4.4.1.28), encoded by CP000139_1_2086 or CP000139_1_2109 or CP000139_1_2738 or CP000139_1_4205 or CP000139_1_784. KEGG R04930; MetaNetX MNXR104315.
- H2O + 2-Aminobut-2-enoate → NH3 + 2-Oxobutyrate in the cytosol. 2-Aminobut-2-enoate aminohydrolase (spontaneous) (EC 4.4.1.1, 4.4.1.28), encoded by CP000139_1_2086 or CP000139_1_2109 or CP000139_1_2738 or CP000139_1_4205 or CP000139_1_784. KEGG R08637; MetaNetX MNXR112157.
- H2O + 2-iminiopropanoate → Pyruvate + NH3 in the cytosol. 2-iminopropanoate deaminase (EC 3.5.99.10), no gene assigned.